One subsystem of 203.100 (emmamglass/PATHGENN), a genome-scale metabolic model of Campylobacter rectus: 3 reactions and 3 genes.
The model file names no subsystems; reactions are grouped by the subsystem or pathway that their identifiers have in BiGG, VMH, KEGG or MetaCyc, so a group may be only a fragment of its pathway.
The model names genes by KEGG entries, such as llu:AKJ09_01258. These are probably homologs, not this organism's own genes.

reaction | equation | compartment | EC | gene rule | PMID
Dienelactone Hydrolase | 2-Chloro-5-methyl-cis-dienelactone + H2O ⇌ 2-Chloro-5-methylmaleylacetate + H+ | cytosol | 3.1.1.45 | llu:AKJ09_01258 or xba:C7S18_18470 or crx:CRECT_1630 | -
Dienelactone Hydrolase | 3-Chloro-2-methylmaleylacetate + H+ → 3-Chloro-2-methyldienelactone + H2O | cytosol | 3.1.1.45 | llu:AKJ09_01258 or xba:C7S18_18470 or crx:CRECT_1630 | -
4-Hydroxybenzaldehyde:NADP+ oxidoreductase | H2O + NADP + p-Hydroxybenzaldehyde → NADPH + 2 H+ + 4-Hydroxybenzoate | cytosol | 1.2.1.7 | - | -

Subsystem: Toluene degradation